KBase model GCF_000017245.1: Thiamine metabolism
Organism: Actinobacillus succinogenes 130Z
6 reactions and 5 genes.
The model file names no subsystems; reactions are grouped by the subsystem or pathway that their identifiers have in BiGG, VMH, KEGG or MetaCyc, so a group may be only a fragment of its pathway.

1. ATP:4-amino-5-hydroxymethyl-2-methylpyrimidine 5-phosphotransferase, EC 2.7.1.49
   ATP + Toxopyrimidine ⇌ ADP + H+ + 4-Amino-5-phosphomethyl-2-methylpyrimidine  (cytosol)
   Genes: ASUC_RS07835

2. ATP:4-amino-2-methyl-5-phosphomethylpyrimidine phosphotransferase, EC 2.7.4.7
   ATP + H+ + 4-Amino-5-phosphomethyl-2-methylpyrimidine ⇌ ADP + 4-Amino-2-methyl-5-diphosphomethylpyrimidine  (cytosol)
   Genes: ASUC_RS07835

3. 2-methyl-4-amino-5-hydroxymethylpyrimidine-diphosphate:4-methyl-5-(2-phosphoethyl)-thiazole 2-methyl-4-aminopyridine-5-methenyltransferase, EC 2.5.1.3
   4-Methyl-5--2-phosphoethyl-thiazole + 4-Amino-2-methyl-5-diphosphomethylpyrimidine ⇌ PPi + Thiamine phosphate  (cytosol)
   Genes: ASUC_RS07840

4. ATP:thiamin-phosphate phosphotransferase, EC 2.7.4.16
   ATP + H+ + Thiamine phosphate ⇌ ADP + TPP  (cytosol)
   Genes: ASUC_RS07725

5. 1-Deoxy-D-xylulose-5-phosphate pyruvate-lyase (carboxylating), EC 2.2.1.7
   Pyruvate + H+ + Glyceraldehyde3-phosphate → CO2 + 1-deoxy-D-xylulose5-phosphate  (cytosol)
   Genes: ASUC_RS07165

6. ATP:4-methyl-5-(2-hydroxyethyl)-thiazole 2-phosphotransferase, EC 2.7.1.50
   ATP + 4-Methyl-5--2-hydroxyethyl-thiazole ⇌ ADP + H+ + 4-Methyl-5--2-phosphoethyl-thiazole  (cytosol)
   Genes: ASUC_RS07830